# Degradation of aromatic compounds - Pseudomonas sp. ML2-2023-6
KEGG pathway psmz01220
Organism: Pseudomonas sp. ML2-2023-6 (Prokaryotes > Bacteria > other Gammaproteobacteria > Pseudomonas)
The steps and any description are KEGG's general ones. This genome's genes are matched to them by orthology.
Only part of this genome's gene assignments is listed here.
Class: Pathway map

Microorganisms are known to be capable of degrading diverse chemical substances including man-made chemicals in the environment that are mostly aromatic compounds. This diagram illustrates combination patterns of reaction modules for biodegradation of aromatic compounds, consisting of three main types of ring dihydroxylation modules, followed by meta- or ortho-cleavage modules, together with an optional preprocessing module for converting methyl group to carboxyl group on the aromatic ring.

Benzoate degradation, benzoate => catechol / methylbenzoate => methylcatechol (module M00551, complete in this genome)
1) Benzoate => (1R,6S)-1,6-Dihydroxycyclohexa-2,4-diene-1-carboxylate. Benzoate + NADH + H+ + Oxygen <=> (1R,6S)-1,6-Dihydroxycyclohexa-2,4-diene-1-carboxylate + NAD+ (R05621, EC 1.14.12.10). Catalysed by benzoate/toluate 1,2-dioxygenase subunit alpha: benA (V6L79_16955); benzoate/toluate 1,2-dioxygenase subunit beta: benB (V6L79_16950); benzoate/toluate 1,2-dioxygenase reductase component: benC (V6L79_16945).
2) (1R,6S)-1,6-Dihydroxycyclohexa-2,4-diene-1-carboxylate => Catechol. Reaction R00813.
3) New starting compound: Toluate => cis-1,2-Dihydroxy-4-methylcyclohexa-3,5-diene-1-carboxylate. Toluate + Oxygen + NADH + H+ <=> cis-1,2-Dihydroxy-4-methylcyclohexa-3,5-diene-1-carboxylate + NAD+ (R05290, EC 1.14.12.-). Catalysed by benzoate/toluate 1,2-dioxygenase subunit alpha: benA; benzoate/toluate 1,2-dioxygenase subunit beta: benB; benzoate/toluate 1,2-dioxygenase reductase component: benC.
4) cis-1,2-Dihydroxy-4-methylcyclohexa-3,5-diene-1-carboxylate => 4-Methylcatechol. Reaction R05292.
5) New starting compound: o-Toluate => 1,2-Dihydroxy-6-methylcyclohexa-3,5-dienecarboxylate. o-Toluate + Oxygen + NADH + H+ <=> 1,2-Dihydroxy-6-methylcyclohexa-3,5-dienecarboxylate + NAD+ (R05428, EC 1.14.12.-). Catalysed by benzoate/toluate 1,2-dioxygenase subunit alpha: benA; benzoate/toluate 1,2-dioxygenase subunit beta: benB; benzoate/toluate 1,2-dioxygenase reductase component: benC.
6) 1,2-Dihydroxy-6-methylcyclohexa-3,5-dienecarboxylate => 2,3-Dihydroxytoluene. Reaction R05314.
7) New starting compound: m-Methylbenzoate => 1,6-Dihydroxy-5-methylcyclohexa-2,4-dienecarboxylate. m-Methylbenzoate + NADH + Oxygen + H+ <=> 1,6-Dihydroxy-5-methylcyclohexa-2,4-dienecarboxylate + NAD+ (R05665, EC 1.14.12.-). Catalysed by benzoate/toluate 1,2-dioxygenase subunit alpha: benA; benzoate/toluate 1,2-dioxygenase subunit beta: benB; benzoate/toluate 1,2-dioxygenase reductase component: benC.
8) 1,6-Dihydroxy-5-methylcyclohexa-2,4-dienecarboxylate => 2,3-Dihydroxytoluene. Reaction R05309.

Catechol ortho-cleavage, catechol => 3-oxoadipate (module M00568, complete in this genome)
1) Catechol => cis,cis-Muconate. Catechol + Oxygen <=> cis,cis-Muconate (R00817, EC 1.13.11.1). Catalysed by catechol 1,2-dioxygenase: catA (V6L79_16925).
2) cis,cis-Muconate => (S)-5-Oxo-2,5-dihydrofuran-2-acetate. Reaction R06989.
3) (S)-5-Oxo-2,5-dihydrofuran-2-acetate <=> 2-Oxo-2,3-dihydrofuran-5-acetate (R06990, EC 5.3.3.4). Catalysed by muconolactone D-isomerase: catC (V6L79_16930).
4) 2-Oxo-2,3-dihydrofuran-5-acetate => 3-Oxoadipate. 2-Oxo-2,3-dihydrofuran-5-acetate + H2O <=> 3-Oxoadipate (R02991, EC 3.1.1.24). Catalysed by 3-oxoadipate enol-lactonase: pcaD (V6L79_08575).

Further reactions
  2-Hydroxy-2,4-pentadienoate => 4-Hydroxy-2-oxopentanoate. 2-Hydroxy-2,4-pentadienoate + H2O <=> 4-Hydroxy-2-oxopentanoate (R02601, EC 4.2.1.80). Catalysed by 2-keto-4-pentenoate hydratase: mhpD (V6L79_17970).
  4-Hydroxy-2-oxopentanoate => Pyruvate + Acetaldehyde. Acetaldehyde + Pyruvate <=> 4-Hydroxy-2-oxopentanoate (R00750, EC 4.1.3.39). Catalysed by 4-hydroxy 2-oxovalerate aldolase: dmpG (V6L79_17980); 4-hydroxy-2-oxovalerate/4-hydroxy-2-oxohexanoate aldolase: dmpG (V6L79_14200).
  Acetaldehyde => Acetyl-CoA. Acetaldehyde + CoA + NAD+ <=> Acetyl-CoA + NADH + H+ (R00228, EC 1.2.1.10). Catalysed by acetaldehyde/propanal dehydrogenase: V6L79_14205.
  4-Hydroxy-2-oxohexanoic acid => Pyruvate + Propanal. Propanal + Pyruvate <=> 4-Hydroxy-2-oxohexanoic acid (R05298, EC 4.1.3.43). Catalysed by 4-hydroxy-2-oxovalerate/4-hydroxy-2-oxohexanoate aldolase: dmpG.
  Propanal => Propanoyl-CoA. Propanal + NAD+ + CoA <=> Propanoyl-CoA + NADH + H+ (R09097, EC 1.2.1.87). Catalysed by acetaldehyde/propanal dehydrogenase: V6L79_14205.
  trans-2,3-Dihydroxycinnamate => 2-Hydroxy-6-ketononatrienedioate. trans-2,3-Dihydroxycinnamate + Oxygen <=> 2-Hydroxy-6-ketononatrienedioate (R06788, EC 1.13.11.16). Catalysed by 2,3-dihydroxyphenylpropionate 1,2-dioxygenase: mhpB (V6L79_17960).
  4-Methylcatechol => 3-Methyl-cis,cis-hexadienedioate. 4-Methylcatechol + Oxygen <=> 3-Methyl-cis,cis-hexadienedioate (R05299, EC 1.13.11.1). Catalysed by catechol 1,2-dioxygenase: catA.
  Toluate => cis-1,2-Dihydroxy-4-methylcyclohexa-3,5-diene-1-carboxylate. Toluate + Oxygen + NADPH + H+ <=> cis-1,2-Dihydroxy-4-methylcyclohexa-3,5-diene-1-carboxylate + NADP+ (R05291, EC 1.14.12.-). Catalysed by benzoate/toluate 1,2-dioxygenase subunit alpha: benA; benzoate/toluate 1,2-dioxygenase subunit beta: benB; benzoate/toluate 1,2-dioxygenase reductase component: benC.
  3,4-Dihydroxybenzoate => 3-Carboxy-cis,cis-muconate. 3,4-Dihydroxybenzoate + Oxygen <=> 3-Carboxy-cis,cis-muconate (R01631, EC 1.13.11.3). Catalysed by protocatechuate 3,4-dioxygenase, alpha subunit: pcaG (V6L79_06465); protocatechuate 3,4-dioxygenase, beta subunit: pcaH (V6L79_06460).
  3-Carboxy-cis,cis-muconate => 2-Carboxy-2,5-dihydro-5-oxofuran-2-acetate. 2-Carboxy-2,5-dihydro-5-oxofuran-2-acetate <=> 3-Carboxy-cis,cis-muconate (R03307, EC 5.5.1.2). Catalysed by 3-carboxy-cis,cis-muconate cycloisomerase: V6L79_08570.
  2-Carboxy-2,5-dihydro-5-oxofuran-2-acetate => 2-Oxo-2,3-dihydrofuran-5-acetate. 2-Carboxy-2,5-dihydro-5-oxofuran-2-acetate <=> 2-Oxo-2,3-dihydrofuran-5-acetate + CO2 (R03470, EC 4.1.1.44). Catalysed by 4-carboxymuconolactone decarboxylase: pcaC (V6L79_08580).
  4-Hydroxybenzoate => 3,4-Dihydroxybenzoate. 4-Hydroxybenzoate + Oxygen + NADPH + H+ <=> 3,4-Dihydroxybenzoate + NADP+ + H2O (R01298, EC 1.14.13.2). Catalysed by p-hydroxybenzoate 3-monooxygenase: pobA (V6L79_08885).
  Benzoate => (1R,6S)-1,6-Dihydroxycyclohexa-2,4-diene-1-carboxylate. Benzoate + NADPH + H+ + Oxygen <=> (1R,6S)-1,6-Dihydroxycyclohexa-2,4-diene-1-carboxylate + NADP+ (R05622, EC 1.14.12.10). Catalysed by benzoate/toluate 1,2-dioxygenase subunit alpha: benA; benzoate/toluate 1,2-dioxygenase subunit beta: benB; benzoate/toluate 1,2-dioxygenase reductase component: benC.
  Phenol => 4-Hydroxybenzoate. 4-Hydroxybenzoate <=> Phenol + CO2 (R01238, EC 4.1.1.61). Catalysed by flavin prenyltransferase: ubiX (V6L79_05975).
  epsilon-Caprolactone => 6-Hydroxyhexanoic acid. epsilon-Caprolactone + H2O <=> 6-Hydroxyhexanoic acid (R03751, EC 3.1.1.17). Catalysed by gluconolactonase: V6L79_16750.
  3-Hydroxy-5,9,17-trioxo-4,5:9,10-disecoandrosta-1(10),2-dien-4-oate => 3-[(3aS,4S,7aS)-7a-Methyl-1,5-dioxo-octahydro-1H-inden-4-yl]propanoate. 3-Hydroxy-5,9,17-trioxo-4,5:9,10-disecoandrosta-1(10),2-dien-4-oate + H2O <=> 3-[(3aS,4S,7aS)-7a-Methyl-1,5-dioxo-octahydro-1H-inden-4-yl]propanoate + (2Z,4Z)-2-Hydroxyhexa-2,4-dienoate (R09883, EC 3.7.1.17). Catalysed by 4,5:9,10-diseco-3-hydroxy-5,9,17-trioxoandrosta-1(10),2-diene-4-oate hydrolase: V6L79_14340.
  3-(2,3-Dihydroxyphenyl)propanoate => 2-Hydroxy-6-oxonona-2,4-diene-1,9-dioate. 3-(2,3-Dihydroxyphenyl)propanoate + Oxygen <=> 2-Hydroxy-6-oxonona-2,4-diene-1,9-dioate (R04376, EC 1.13.11.16). Catalysed by 2,3-dihydroxyphenylpropionate 1,2-dioxygenase: mhpB.
  2-Fluorobenzoate => 6-Fluorocyclohexadiene-cis,cis-1,2-diol-1-carboxylate. 2-Fluorobenzoate + NADH + H+ + Oxygen <=> 6-Fluorocyclohexadiene-cis,cis-1,2-diol-1-carboxylate + NAD+ (R08101, EC 1.14.12.10). Catalysed by benzoate/toluate 1,2-dioxygenase subunit alpha: benA; benzoate/toluate 1,2-dioxygenase subunit beta: benB; benzoate/toluate 1,2-dioxygenase reductase component: benC.
  3-Fluorobenzoate => 5-Fluorocyclohexadiene-cis,cis-1,2-diol-1-carboxylate. 3-Fluorobenzoate + NADH + H+ + Oxygen <=> 5-Fluorocyclohexadiene-cis,cis-1,2-diol-1-carboxylate + NAD+ (R08109, EC 1.14.12.10). Catalysed by benzoate/toluate 1,2-dioxygenase subunit alpha: benA; benzoate/toluate 1,2-dioxygenase subunit beta: benB; benzoate/toluate 1,2-dioxygenase reductase component: benC.
  4-Fluorobenzoate => 4-Fluorocyclohexadiene-cis,cis-1,2-diol-1-carboxylate. 4-Fluorobenzoate + NADH + H+ + Oxygen <=> 4-Fluorocyclohexadiene-cis,cis-1,2-diol-1-carboxylate + NAD+ (R08110, EC 1.14.12.10). Catalysed by benzoate/toluate 1,2-dioxygenase subunit alpha: benA; benzoate/toluate 1,2-dioxygenase subunit beta: benB; benzoate/toluate 1,2-dioxygenase reductase component: benC.

Modules complete in this genome
  Trans-cinnamate degradation, trans-cinnamate => acetyl-CoA (M00545)
  Benzoate degradation, benzoate => catechol / methylbenzoate => methylcatechol (M00551)
  Catechol ortho-cleavage, catechol => 3-oxoadipate (M00568)
